Pathway: D-Amino acid metabolism - Hydrogenophaga sp. PAMC20947
KEGG pathway hyc00470
Organism: Hydrogenophaga sp. PAMC20947 (Prokaryotes > Bacteria > Betaproteobacteria > Hydrogenophaga)
The steps and any description are KEGG's general ones. This genome's genes are matched to them by orthology.
Class: Metabolism > Metabolism of other amino acids

## Reactions
2,5-Dioxopentanoate => 2-Oxoglutarate. 2,5-Dioxopentanoate + NADP+ + H2O <=> 2-Oxoglutarate + NADPH + H+ (R00264, EC 1.2.1.26). Catalysed by 2,5-dioxopentanoate dehydrogenase: E5678_03450.
D-Arginine => 5-Guanidino-2-oxopentanoate. D-Arginine + Acceptor + H2O <=> 5-Guanidino-2-oxopentanoate + Ammonia + Reduced acceptor (R11018, EC 1.4.99.6). Catalysed by D-arginine dehydrogenase: E5678_08975.
D-Ornithine <=> 5-Amino-2-oxopentanoic acid. D-Ornithine + 2-Oxo acid <=> 5-Amino-2-oxopentanoic acid + D-Amino acid (R02459, EC 2.6.1.21). Catalysed by D-alanine transaminase: E5678_15295.
D-Arginine <=> 5-Guanidino-2-oxopentanoate. D-Arginine + 2-Oxo acid <=> 5-Guanidino-2-oxopentanoate + D-Amino acid (R02924, EC 2.6.1.21). Catalysed by D-alanine transaminase: E5678_15295.
L-Alanine <=> D-Alanine (R00401, EC 5.1.1.1). Catalysed by alanine racemase: alr (E5678_16500).
D-Alanine <=> Pyruvate. D-Alanine + 2-Oxoglutarate <=> Pyruvate + D-Glutamate (R01148, EC 2.6.1.21). Catalysed by D-alanine transaminase: E5678_15295.
D-Alanine => D-Alanyl-D-alanine. ATP + 2 D-Alanine <=> ADP + Orthophosphate + D-Alanyl-D-alanine (R01150, EC 6.3.2.4). Catalysed by D-alanine-D-alanine ligase: E5678_20465.
D-Alanine <=> Pyruvate. D-Amino acid + Pyruvate <=> 2-Oxo acid + D-Alanine (R01344, EC 2.6.1.21). Catalysed by D-alanine transaminase: E5678_15295.
L-Aspartate <=> D-Aspartate (R00491, EC 5.1.1.13). Catalysed by aspartate racemase: E5678_15365.
D-Glutamate => UDP-N-acetylmuramoyl-L-alanyl-D-glutamate. ATP + UDP-N-acetylmuramoyl-L-alanine + D-Glutamate <=> ADP + Orthophosphate + UDP-N-acetylmuramoyl-L-alanyl-D-glutamate (R02783, EC 6.3.2.9). Catalysed by UDP-N-acetylmuramoylalanine--D-glutamate ligase: murD (E5678_20445).
L-Glutamate <=> D-Glutamate (R00260, EC 5.1.1.3). Catalysed by glutamate racemase: murI (E5678_03060).
D-Phenylalanine => Phenylpyruvate. D-Phenylalanine + H2O + Quinone <=> Phenylpyruvate + Ammonia + Hydroquinone (R01374, EC 1.4.5.1). Catalysed by D-amino-acid dehydrogenase: E5678_02200, E5678_16795.
D-Phenylalanine <=> Phenylpyruvate. D-Phenylalanine + 2-Oxoglutarate <=> Phenylpyruvate + D-Glutamate (R01582, EC 2.6.1.21). Catalysed by D-alanine transaminase: E5678_15295.
D-Threonine <=> Acetaldehyde + Glycine. D-Threonine <=> Glycine + Acetaldehyde (R08195, EC 4.1.2.42). Catalysed by D-threonine aldolase: E5678_13770.
LL-2,6-Diaminoheptanedioate <=> meso-2,6-Diaminoheptanedioate (R02735, EC 5.1.1.7). Catalysed by diaminopimelate epimerase: dapF (E5678_20365).
meso-2,6-Diaminoheptanedioate => L-Lysine. meso-2,6-Diaminoheptanedioate <=> L-Lysine + CO2 (R00451, EC 4.1.1.20). Catalysed by diaminopimelate decarboxylase: lysA (E5678_09560).
D-Lysine => 6-Amino-2-oxohexanoate. D-Lysine + 2-Oxo acid <=> 6-Amino-2-oxohexanoate + D-Amino acid (R02851, EC 2.6.1.21). Catalysed by D-alanine transaminase: E5678_15295.
